# Microbial metabolism in diverse environments - Candidatus Francisella endociliophora
KEGG pathway frf01120
Organism: Candidatus Francisella endociliophora (Prokaryotes > Bacteria > other Gammaproteobacteria > Francisella)
The steps and any description are KEGG's general ones. This genome's genes are matched to them by orthology.
Only part of this genome's gene assignments is listed here.
Class: Pathway map

[Reactions]
* Acetyl-CoA <=> Malonyl-CoA. ATP + Acetyl-CoA + HCO3- <=> ADP + Orthophosphate + Malonyl-CoA (R00742, EC 6.4.1.2). Catalysed by acetyl-CoA carboxylase carboxyl transferase subunit alpha: LO80_08105.
* Succinate <=> Fumarate. Quinone + Succinate <=> Hydroquinone + Fumarate (R02164, EC 1.3.5.1). Catalysed by succinate dehydrogenase flavoprotein subunit: sdhA (LO80_05465); succinate dehydrogenase iron-sulfur subunit: sdhB (LO80_05460); succinate dehydrogenase membrane anchor subunit: LO80_05470.
* Fumarate <=> (S)-Malate. (S)-Malate <=> Fumarate + H2O (R01082, EC 4.2.1.2). Catalysed by fumarate hydratase, class II: fumC (LO80_06640).
* (S)-3-Hydroxybutanoyl-CoA <=> Acetoacetyl-CoA. (S)-3-Hydroxybutanoyl-CoA + NAD+ <=> Acetoacetyl-CoA + NADH + H+ (R01975, EC 1.1.1.35). Catalysed by 3-hydroxyacyl-CoA dehydrogenase: LO80_08455.
* Acetoacetyl-CoA <=> Acetyl-CoA. 2 Acetyl-CoA <=> CoA + Acetoacetyl-CoA (R00238, EC 2.3.1.16). Catalysed by acetyl-CoA acyltransferase: LO80_08450.
* Succinate <=> Succinyl-CoA. ATP + Succinate + CoA <=> ADP + Orthophosphate + Succinyl-CoA (R00405, EC 6.2.1.5). Catalysed by succinyl-CoA synthetase beta subunit: sucC (LO80_03575).
* 2-Oxoglutarate <=> Isocitrate. Isocitrate + NADP+ <=> 2-Oxoglutarate + CO2 + NADPH + H+ (R00267, EC 1.1.1.42). Catalysed by isocitrate dehydrogenase: LO80_08475.
* Oxaloacetate + Acetyl-CoA <=> Citrate. Citrate + CoA <=> Acetyl-CoA + H2O + Oxaloacetate (R00351, EC 2.3.3.1). Catalysed by citrate synthase: gltA (LO80_05480).
* Isocitrate <=> Oxalosuccinate. Isocitrate + NADP+ <=> Oxalosuccinate + NADPH + H+ (R01899, EC 1.1.1.42). Catalysed by isocitrate dehydrogenase: LO80_08475.
* Oxalosuccinate <=> 2-Oxoglutarate. Oxalosuccinate <=> 2-Oxoglutarate + CO2 (R00268, EC 1.1.1.42). Catalysed by isocitrate dehydrogenase: LO80_08475.
* 3-Phospho-D-glyceroyl phosphate <=> D-Glyceraldehyde 3-phosphate. D-Glyceraldehyde 3-phosphate + Orthophosphate + NAD+ <=> 3-Phospho-D-glyceroyl phosphate + NADH + H+ (R01061, EC 1.2.1.12). Catalysed by glyceraldehyde 3-phosphate dehydrogenase (phosphorylating): LO80_08935.
* D-Fructose 1,6-bisphosphate <=> D-Fructose 6-phosphate. D-Fructose 1,6-bisphosphate + H2O <=> D-Fructose 6-phosphate + Orthophosphate (R00762, EC 3.1.3.11). Catalysed by fructose-1,6-bisphosphatase II: glpX (LO80_07770).
* 5-Oxopentanoate <=> Glutarate. 5-Oxopentanoate + NAD+ + H2O <=> Glutarate + NADH + H+ (R02401, EC 1.2.1.20). Catalysed by succinate-semialdehyde dehydrogenase / glutarate-semialdehyde dehydrogenase: gabD (LO80_06840).
* L-2-Aminoadipate 6-semialdehyde <=> L-2-Aminoadipate (R13037). Catalysed by L-aminoadipate-semialdehyde dehydrogenase: LO80_00620.
* Glycine <=> L-Serine. 5,10-Methylenetetrahydrofolate + Glycine + H2O <=> Tetrahydrofolate + L-Serine (R00945, EC 2.1.2.1). Catalysed by glycine hydroxymethyltransferase: glyA (LO80_02925).
* D-Fructose 6-phosphate <=> alpha-D-Glucose 6-phosphate. alpha-D-Glucose 6-phosphate <=> D-Fructose 6-phosphate (R13199, EC 5.3.1.9). Catalysed by glucose-6-phosphate isomerase: pgi (LO80_09165).
* alpha-D-Glucose 6-phosphate <=> beta-D-Glucose 6-phosphate (R02739, EC 5.3.1.9). Catalysed by glucose-6-phosphate isomerase: pgi.
* 3-Oxoadipyl-CoA <=> Succinyl-CoA. Succinyl-CoA + Acetyl-CoA <=> CoA + 3-Oxoadipyl-CoA (R00829, EC 2.3.1.16). Catalysed by acetyl-CoA acyltransferase: LO80_08450.
* Acetate <=> Acetyl-CoA. ATP + Acetate + CoA <=> AMP + Diphosphate + Acetyl-CoA (R00235, EC 6.2.1.1). Catalysed by acetyl-CoA synthetase: LO80_00285.
* Pyruvate <=> Acetyl-CoA. Pyruvate + CoA + NAD+ <=> Acetyl-CoA + CO2 + NADH + H+ (R00209, EC 1.2.1.104). Catalysed by pyruvate dehydrogenase E1 component: aceE (LO80_08190); pyruvate dehydrogenase E2 component (dihydrolipoyllysine-residue acetyltransferase): aceF (LO80_08195).
* Succinate semialdehyde <=> Succinate. Succinate semialdehyde + NAD+ + H2O <=> Succinate + NADH + H+ (R00713, EC 1.2.1.16). Catalysed by succinate-semialdehyde dehydrogenase / glutarate-semialdehyde dehydrogenase: gabD.
* Succinate semialdehyde <=> Succinate. Succinate semialdehyde + NADP+ + H2O <=> Succinate + NADPH + H+ (R00714, EC 1.2.1.16, 1.2.1.79). Catalysed by succinate-semialdehyde dehydrogenase / glutarate-semialdehyde dehydrogenase: gabD.
* L-Glutamate <=> 4-Aminobutanoate. L-Glutamate <=> 4-Aminobutanoate + CO2 (R00261, EC 4.1.1.15). Catalysed by glutamate decarboxylase: LO80_05800.
* Hydroxymethylbilane <=> Uroporphyrinogen III. Hydroxymethylbilane <=> Uroporphyrinogen III + H2O (R03165, EC 4.2.1.75). Catalysed by uroporphyrinogen-III synthase: LO80_08750.
* L-Serine <=> 5,10-Methylenetetrahydromethanopterin. L-Serine + 5,6,7,8-Tetrahydromethanopterin <=> 5,10-Methylenetetrahydromethanopterin + Glycine + H2O (R09099, EC 2.1.2.1). Catalysed by glycine hydroxymethyltransferase: glyA.
* 2-Phospho-D-glycerate <=> 3-Phospho-D-glycerate (R01518, EC 5.4.2.12). Catalysed by 2,3-bisphosphoglycerate-independent phosphoglycerate mutase: LO80_09110.
* alpha-D-Glucose 6-phosphate <=> beta-D-Fructose 6-phosphate (R02740, EC 5.3.1.9). Catalysed by glucose-6-phosphate isomerase: pgi.
* S-(Hydroxymethyl)glutathione <=> S-Formylglutathione. S-(Hydroxymethyl)glutathione + NAD+ <=> S-Formylglutathione + NADH + H+ (R06983, EC 1.1.1.284). Catalysed by S-(hydroxymethyl)glutathione dehydrogenase / alcohol dehydrogenase: LO80_04500.
* D-Gluconic acid <=> 6-Phospho-D-gluconate. ATP + D-Gluconic acid <=> ADP + 6-Phospho-D-gluconate (R01737, EC 2.7.1.12). Catalysed by gluconokinase: LO80_05630.
* 3-Hydroxypimeloyl-CoA <=> 3-Oxopimeloyl-CoA. 3-Hydroxypimeloyl-CoA + NAD+ <=> 3-Oxopimeloyl-CoA + NADH + H+ (R05305, EC 1.1.1.35). Catalysed by 3-hydroxyacyl-CoA dehydrogenase: LO80_08455.
* 3-Oxopimeloyl-CoA <=> Glutaryl-CoA. 3-Oxopimeloyl-CoA + CoA <=> Glutaryl-CoA + Acetyl-CoA (R05586, EC 2.3.1.16). Catalysed by acetyl-CoA acyltransferase: LO80_08450.
* Ammonia <=> L-Glutamine. ATP + L-Glutamate + Ammonia <=> ADP + Orthophosphate + L-Glutamine (R00253, EC 6.3.1.2). Catalysed by glutamine synthetase: LO80_07085.
* D-Glucose 1-phosphate <=> UDP-glucose. UTP + D-Glucose 1-phosphate <=> Diphosphate + UDP-glucose (R00289, EC 2.7.7.9). Catalysed by UTP--glucose-1-phosphate uridylyltransferase: LO80_00280.
* Ethanol <=> Acetaldehyde. Ethanol + NAD+ <=> Acetaldehyde + NADH + H+ (R00754, EC 1.1.1.1). Catalysed by S-(hydroxymethyl)glutathione dehydrogenase / alcohol dehydrogenase: LO80_04500.
* beta-D-Glucose <=> beta-D-Glucose 6-phosphate. ATP + beta-D-Glucose <=> ADP + beta-D-Glucose 6-phosphate (R01600, EC 2.7.1.2). Catalysed by glucokinase: LO80_04215.
* alpha-D-Glucose <=> alpha-D-Glucose 6-phosphate. ATP + alpha-D-Glucose <=> ADP + alpha-D-Glucose 6-phosphate (R01786, EC 2.7.1.2). Catalysed by glucokinase: LO80_04215.
* D-Glucose 1-phosphate <=> alpha-D-Glucose 6-phosphate (R00959, EC 5.4.2.2). Catalysed by phosphomannomutase / phosphoglucomutase: LO80_08185.
* meso-2,6-Diaminoheptanedioate <=> L-Lysine. meso-2,6-Diaminoheptanedioate <=> L-Lysine + CO2 (R00451, EC 4.1.1.20). Catalysed by diaminopimelate decarboxylase: LO80_07995.
* 7-Methyl-3-oxo-6-octenoyl-CoA <=> 5-Methylhex-4-enoyl-CoA + Acetyl-CoA. 7-Methyl-3-oxo-6-octenoyl-CoA + CoA <=> 5-Methylhex-4-enoyl-CoA + Acetyl-CoA (R08091, EC 2.3.1.16). Catalysed by acetyl-CoA acyltransferase: LO80_08450.
* 5-Methyl-3-oxo-4-hexenoyl-CoA <=> 3-Methylcrotonyl-CoA. 5-Methyl-3-oxo-4-hexenoyl-CoA + CoA <=> 3-Methylcrotonyl-CoA + Acetyl-CoA (R08095, EC 2.3.1.16). Catalysed by acetyl-CoA acyltransferase: LO80_08450.
* trans-3-Chloro-2-propene-1-ol <=> trans-3-Chloroallyl aldehyde. trans-3-Chloro-2-propene-1-ol + NAD+ <=> trans-3-Chloroallyl aldehyde + NADH + H+ (R05233, EC 1.1.1.1). Catalysed by S-(hydroxymethyl)glutathione dehydrogenase / alcohol dehydrogenase: LO80_04500.
* cis-3-Chloro-2-propene-1-ol <=> cis-3-Chloroallyl aldehyde. cis-3-Chloro-2-propene-1-ol + NAD+ <=> cis-3-Chloroallyl aldehyde + NADH + H+ (R05234, EC 1.1.1.1). Catalysed by S-(hydroxymethyl)glutathione dehydrogenase / alcohol dehydrogenase: LO80_04500.
* Benzoylacetyl-CoA <=> Benzoyl-CoA. Benzoylacetyl-CoA + CoA <=> Benzoyl-CoA + Acetyl-CoA (R05506, EC 2.3.1.16). Catalysed by acetyl-CoA acyltransferase: LO80_08450.
* D-Mannonate <=> 2-Dehydro-3-deoxy-D-gluconate. D-Mannonate <=> 2-Dehydro-3-deoxy-D-gluconate + H2O (R05606, EC 4.2.1.8). Catalysed by mannonate dehydratase: LO80_00960.
* 1-Hydroxymethylnaphthalene <=> 1-Naphthaldehyde. 1-Hydroxymethylnaphthalene + NAD+ <=> 1-Naphthaldehyde + NADH + H+ (R06917, EC 1.1.1.1). Catalysed by S-(hydroxymethyl)glutathione dehydrogenase / alcohol dehydrogenase: LO80_04500.
* (2-Naphthyl)methanol <=> 2-Naphthaldehyde. (2-Naphthyl)methanol + NAD+ <=> 2-Naphthaldehyde + NADH + H+ (R06927, EC 1.1.1.1). Catalysed by S-(hydroxymethyl)glutathione dehydrogenase / alcohol dehydrogenase: LO80_04500.
* 3,24-Dioxocholest-4-en-26-oyl-CoA <=> 3-Oxochol-4-en-24-oyl-CoA. 3,24-Dioxocholest-4-en-26-oyl-CoA + CoA <=> 3-Oxochol-4-en-24-oyl-CoA + Propanoyl-CoA (R13467, EC 2.3.1.16). Catalysed by acetyl-CoA acyltransferase: LO80_08450.
* 3,22-Dioxochol-4-en-24-oyl-CoA <=> 3-Oxopregnene-20-carboxyl-CoA. 3,22-Dioxochol-4-en-24-oyl-CoA + CoA <=> 3-Oxopregnene-20-carboxyl-CoA + Acetyl-CoA (R13471, EC 2.3.1.16). Catalysed by acetyl-CoA acyltransferase: LO80_08450.
* 3-[(3aS,4S,5R,7aS)-5-Hydroxy-7a-methyl-1-oxooctahydro-1H-inden-4-yl]-3-oxopropanoyl-CoA <=> (3aS,4S,5R,7aS)-5-Hydroxy-7a-methyl-1-oxooctahydro-1H-indene-4-carboxyl-CoA + Acetyl-CoA. 3-[(3aS,4S,5R,7aS)-5-Hydroxy-7a-methyl-1-oxooctahydro-1H-inden-4-yl]-3-oxopropanoyl-CoA + CoA <=> (3aS,4S,5R,7aS)-5-Hydroxy-7a-methyl-1-oxooctahydro-1H-indene-4-carboxyl-CoA + Acetyl-CoA (R13479, EC 2.3.1.16). Catalysed by acetyl-CoA acyltransferase: LO80_08450.
* 9-Carboxy-6-methyl-3,7-dioxononanoyl-CoA <=> 7-Carboxy-4-methyl-5-oxoheptanoyl-CoA. 9-Carboxy-6-methyl-3,7-dioxononanoyl-CoA + CoA <=> 7-Carboxy-4-methyl-5-oxoheptanoyl-CoA + Acetyl-CoA (R13483, EC 2.3.1.16). Catalysed by acetyl-CoA acyltransferase: LO80_08450.
